One subsystem of Path2Models BMID000000140822, a genome-scale metabolic model of Pantoea ananatis LMG 5342: 34 reactions and 76 genes.
The model assigns no subsystems; reactions are grouped by the KEGG pathway of their KEGG reaction, so a group may be only a fragment of its pathway. Arrows are two-way because the pipeline did not curate directions.

reaction | equation | compartment | EC | gene rule | PMID
D-fructose-1,6-bisphosphate D-glyceraldehyde-3-phosphate-lyase (glycerone-phosphate-forming) | D-fructofuranose 1,6-bisphosphate(4-) <=> D-glyceraldehyde 3-phosphate + glycerone phosphate | intracellular | 4.1.2.13 | PANA5342_0694 or PANA5342_0695 or PANA5342_0872 or PANA5342_1713 or PANA5342_2332 or MetaCyc_GJWO_714_MONOMER or MetaCyc_GJWO_715_MONOMER or MetaCyc_GJWO_892_MONOMER or MetaCyc_GJWO_2374_MONOMER | -
2-dehydro-3-deoxy-D-gluconate-6-phosphate D-glyceraldehyde-3-phosphate-lyase | pyruvate + D-glyceraldehyde 3-phosphate <=> 2-dehydro-3-deoxy-6-phosphonato-D-gluconate(3-) | intracellular | 4.1.2.-, 4.1.2.14 | PANA5342_1974 or MetaCyc_GJWO_2014_MONOMER | -
ATP:2-dehydro-3-deoxy-D-gluconate 6-phosphotransferase | H(+) + 2-dehydro-3-deoxy-6-phosphonato-D-gluconate(3-) + ADP <=> ATP + 2-dehydro-3-deoxy-D-gluconate | intracellular | 2.7.1.45 | PANA5342_0016 or PANA5342_4287 or MetaCyc_GJWO_16_MONOMER or MetaCyc_GJWO_4369_MONOMER | -
2-deoxy-D-ribose-5-phosphate acetaldehyde-lyase (D-glyceraldehyde-3-phosphate-forming) | D-glyceraldehyde 3-phosphate + acetaldehyde <=> 2-deoxy-D-ribofuranose 5-phosphate(2-) | intracellular | 4.1.2.4 | PANA5342_0765 or MetaCyc_GJWO_784_MONOMER | -
R02750 | H(+) + 2-deoxy-D-ribofuranose 5-phosphate(2-) + ADP <=> ATP + Deoxyribose | intracellular | 2.7.1.15 | PANA5342_0088 or PANA5342_2318 or PANA5342_3683 or PANA5342_3791 | -
2-deoxy-D-ribose 1-phosphate 1,5-phosphomutase | 2-deoxy-alpha-D-ribose 1-phosphate(2-) <=> 2-deoxy-D-ribofuranose 5-phosphate(2-) | intracellular | 5.4.2.7 | PANA5342_0767 or MetaCyc_GJWO_786_MONOMER | -
Sedoheptulose-7-phosphate:D-glyceraldehyde-3-phosphate glycolaldehyde transferase | sedoheptulose 7-phosphate(2-) + D-glyceraldehyde 3-phosphate <=> D-xylulose 5-phosphate(2-) + D-ribose 5-phosphate | intracellular | 2.2.1.1 | PANA5342_0869 or PANA5342_1267 or PANA5342_2674 or PANA5342_2675 or MetaCyc_GJWO_889_MONOMER or MetaCyc_GJWO_1298_MONOMER | -
ATP:D-ribose-5-phosphate diphosphotransferase | H(+) + AMP + 5-phosphoribosyl diphosphate <=> ATP + D-ribose 5-phosphate | intracellular | 2.7.6.1 | PANA5342_2576 or MetaCyc_GJWO_2618_MONOMER | -
D-Ribose 1,5-phosphomutase | alpha-D-ribose 1-phosphate(2-) <=> D-ribose 5-phosphate | intracellular | 5.4.2.2, 5.4.2.7 | PANA5342_0767 or PANA5342_3133 or MetaCyc_GJWO_786_MONOMER | -
ATP:D-ribose 5-phosphotransferase | H(+) + ADP + D-ribose 5-phosphate <=> ATP + beta-D-ribose | intracellular | 2.7.1.15 | PANA5342_0088 or PANA5342_2318 or PANA5342_3683 or PANA5342_3791 | -
D-ribose-5-phosphate aldose-ketose-isomerase | D-ribulose 5-phosphate(2-) <=> D-ribose 5-phosphate | intracellular | 5.3.1.20, 5.3.1.6 | PANA5342_0880 or MetaCyc_GJWO_900_MONOMER | -
D-Ribulose-5-phosphate 3-epimerase | D-xylulose 5-phosphate(2-) <=> D-ribulose 5-phosphate(2-) | intracellular | 5.1.3.1 | PANA5342_0380 or MetaCyc_GJWO_391_MONOMER | -
6-phospho-D-gluconate:NADP+ 2-oxidoreductase (decarboxylating) | CO(2) + D-ribulose 5-phosphate(2-) + NADPH <=> 6-phosphonatooxy-D-gluconate + NADP(+) | intracellular | 1.1.1.-, 1.1.1.44 | PANA5342_1605 or PANA5342_p10156 or MetaCyc_GJWO_1643_MONOMER or MetaCyc_GJWO_2389_MONOMER | -
6-Phospho-D-glucono-1,5-lactone lactonohydrolase | H2O + 6-O-phosphono-D-glucono-1,5-lactone <=> H(+) + 6-phosphonatooxy-D-gluconate | intracellular | 3.1.1.31 | PANA5342_3077 or MetaCyc_GJWO_3122_MONOMER | -
ATP:D-Gluconate 6-phosphotransferase | H(+) + 6-phosphonatooxy-D-gluconate + ADP <=> ATP + D-gluconate | intracellular | 2.7.1.12 | PANA5342_0339 or MetaCyc_GJWO_350_MONOMER | -
D-Glucono-1,5-lactone lactonohydrolase | H2O + D-glucono-1,5-lactone <=> H(+) + D-gluconate | intracellular | 3.1.1.17 | PANA5342_1092 or PANA5342_4048 or MetaCyc_GJWO_4113_MONOMER | -
D-Gluconate:(acceptor) 2-oxidoreductase | H(+) + D-gluconate + FAD <=> H(+) + FADH2 + 2-dehydro-D-gluconate | intracellular | 1.1.99.3 | PANA5342_4112 or PANA5342_4113 or PANA5342_0014 | -
D-gluconate:NADP+ 2-oxidoreductase | H(+) + 2-dehydro-D-gluconate + NADPH <=> D-gluconate + NADP(+) | intracellular | 1.1.1.215 | PANA5342_0014 or PANA5342_4112 or PANA5342_4113 or MetaCyc_GJWO_14_MONOMER or MetaCyc_GJWO_4176_MONOMER or MetaCyc_GJWO_4178_MONOMER | -
D-glucose-6-phosphate:NADP+ 1-oxidoreductase | H(+) + 6-O-phosphono-D-glucono-1,5-lactone + NADPH <=> NADP(+) + beta-D-glucose 6-phosphate(2-) | intracellular | 1.1.1.49 | PANA5342_1973 or PANA5342_p10155 or MetaCyc_GJWO_2013_MONOMER | -
alpha-D-Glucose 6-phosphate ketol-isomerase | alpha-D-glucose 6-phosphate(2-) <=> beta-D-glucose 6-phosphate(2-) | intracellular | 5.1.3.15, 5.3.1.9 | PANA5342_4178 or PANA5342_2060 | -
D-glyceraldehyde 3-phosphate:NADP+ oxidoreductase | H2O + NADP(+) + D-glyceraldehyde 3-phosphate <=> 2 H(+) + 3-phospho-D-glycerate + NADPH | intracellular | 1.2.1.9 | MetaCyc_GJWO_2101_MONOMER | -
6-phospho-D-gluconate:NADP+ 2-oxidoreductase | H(+) + 6-phospho-2-dehydro-D-gluconate(3-) + NADPH <=> 6-phosphonatooxy-D-gluconate + NADP(+) | intracellular | 1.1.1.43 | MetaCyc_GJWO_14_MONOMER | -
beta-D-Glucose:NADP+ 1-oxoreductase | H(+) + D-glucono-1,5-lactone + NADPH <=> beta-D-glucose + NADP(+) | intracellular | 1.1.1.119, 1.1.1.47 | MetaCyc_GJWO_4165_MONOMER | -
ATP:2-dehydro-D-gluconate 6-phosphate | H(+) + 6-phospho-2-dehydro-D-gluconate(3-) + ADP <=> ATP + 2-dehydro-D-gluconate | intracellular | 2.7.1.13 | MetaCyc_GJWO_16_MONOMER | -
D-Fructose 6-phosphate:D-glyceraldehyde-3-phosphate glycolaldehyde transferase | D-xylulose 5-phosphate(2-) + D-erythrose 4-phosphate(2-) <=> D-glyceraldehyde 3-phosphate + beta-D-fructofuranose 6-phosphate(2-) | intracellular | 2.2.1.1 | PANA5342_0869 or PANA5342_1267 or PANA5342_2674 or PANA5342_2675 or MetaCyc_GJWO_889_MONOMER or MetaCyc_GJWO_1298_MONOMER | -
sedoheptulose-7-phosphate:D-glyceraldehyde-3-phosphate glyceronetransferase | D-erythrose 4-phosphate(2-) + beta-D-fructofuranose 6-phosphate(2-) <=> sedoheptulose 7-phosphate(2-) + D-glyceraldehyde 3-phosphate | intracellular | 2.2.1.2 | PANA5342_1268 or PANA5342_3655 or MetaCyc_GJWO_1299_MONOMER or MetaCyc_GJWO_3715_MONOMER | -
ATP:D-fructose-6-phosphate 1-phosphotransferase | H(+) + D-fructofuranose 1,6-bisphosphate(4-) + ADP <=> ATP + beta-D-fructofuranose 6-phosphate(2-) | intracellular | 2.7.1.11 | PANA5342_0167 or PANA5342_2335 or PANA5342_0175 or PANA5342_0547 or MetaCyc_GJWO_171_MONOMER or MetaCyc_GJWO_2377_MONOMER | -
D-Fructose-1,6-bisphosphate 1-phosphohydrolase | H2O + D-fructofuranose 1,6-bisphosphate(4-) <=> beta-D-fructofuranose 6-phosphate(2-) + phosphate | intracellular | 3.1.3.11 | PANA5342_0175 or PANA5342_0547 or PANA5342_0167 or PANA5342_2335 or MetaCyc_GJWO_179_MONOMER or MetaCyc_GJWO_566_MONOMER | -
alpha-D-Glucose 6-phosphate ketol-isomerase | beta-D-fructofuranose 6-phosphate(2-) <=> alpha-D-glucose 6-phosphate(2-) | intracellular | 5.3.1.9 | PANA5342_4178 or MetaCyc_GJWO_4243_MONOMER | -
ADP:D-fructose-6-phosphate 1-phosphotransferase | H(+) + AMP + D-fructofuranose 1,6-bisphosphate(4-) <=> ADP + beta-D-fructofuranose 6-phosphate(2-) | intracellular | 2.7.1.146 | PANA5342_0167 or PANA5342_0175 or PANA5342_0547 or PANA5342_2335 | -
ATP:ribose-1,5-bisphosphate phosphotransferase | 5-phosphoribosyl diphosphate + ADP <=> ATP + alpha-D-ribose 1,5-bisphosphate | intracellular | 2.7.4.23 | PANA5342_1702 | -
D-glucose:ubiquinone oxidoreductase | D-glucono-1,5-lactone + Ubiquinol <=> D-glucopyranose + Ubiquinone | intracellular | 1.1.5.2 | PANA5342_4100 | -
D-glucose:acceptor 1-oxidoreductase | AH2 + D-glucono-1,5-lactone <=> D-glucopyranose + an oxidized electron acceptor | intracellular | 1.1.99.10, 1.1.99.35 | PANA5342_4100 or MetaCyc_GJWO_4165_MONOMER | -
ATP:(R)-glycerate 2-phosphotransferase | H(+) + 2-phospho-D-glycerate + ADP <=> D-glycerate + ATP | intracellular | 2.7.1.165, 2.7.1.31 | MetaCyc_GJWO_975_MONOMER | -

Subsystem: Pentose phosphate pathway